One subsystem of Path2Models BMID000000142433, a genome-scale metabolic model of Coprococcus sp. ART55/1: 13 reactions and 9 genes.
The model assigns no subsystems; reactions are grouped by the KEGG pathway of their KEGG reaction, so a group may be only a fragment of its pathway. Arrows are two-way because the pipeline did not curate directions.

1. UDP-N-acetylmuramoyl-L-alanyl-D-glutamyl-meso-2,6-diaminoheptanedioate:D-alanyl-D-alanine ligase(ADP-forming), EC 6.3.2.10, 6.3.2.15
   H(+) + UDP-N-acetylmuramoyl-L-alanyl-D-glutamyl-6-carboxy-L-lysyl-D-alanyl-D-alanine + ADP + phosphate ⇌ UDP-N-acetylmuramoyl-L-alanyl-D-gamma-glutamyl-meso-2,6-diaminoheptanedioate(4-) + ATP + D-alanyl-D-alanine  (intracellular)
   Genes: CCU_11950

2. UDP-N-acetylmuramoyl-L-alanyl-D-glutamyl-L-lysine:alanyl-D-alanine ligase (ADP-forming), EC 6.3.2.10
   H(+) + ADP + UDP-N-acetyl-alpha-D-muramoyl-L-alanyl-gamma-D-glutamyl-L-lysyl-D-alanyl-D-alanine + phosphate ⇌ ATP + D-alanyl-D-alanine + UDP-N-acetylmuramoyl-L-alanyl-D-gamma-glutamyl-L-lysine(3-)  (intracellular)
   Genes: CCU_11950

3. UDP-N-acetylmuramoyl-L-alanyl-D-glutamate:(L)-meso-2,6-diaminoheptanedioate gamma-ligase (ADP-forming), EC 6.3.2.13
   H(+) + UDP-N-acetylmuramoyl-L-alanyl-D-gamma-glutamyl-meso-2,6-diaminoheptanedioate(4-) + ADP + phosphate ⇌ ATP + meso-2,6-diaminopimelic acid dizwitterion + UDP-N-acetylmuramoyl-L-alanyl-D-glutamate(4-)  (intracellular)
   Genes: CCU_24520

4. UDP-N-acetylmuramoyl-L-alanine:D-glutamate ligase(ADP-forming), EC 6.3.2.9
   H(+) + ADP + phosphate + UDP-N-acetylmuramoyl-L-alanyl-D-glutamate(4-) ⇌ UDP-N-acetylmuramoyl-L-alaninate(3-) + ATP + D-glutamate  (intracellular)
   Genes: CCU_01130

5. UDP-N-acetylmuramate:L-alanine ligase (ADP-forming), EC 6.3.2.8
   H(+) + UDP-N-acetylmuramoyl-L-alaninate(3-) + ADP + phosphate ⇌ ATP + L-alanine zwitterion + UDP-N-acetyl-alpha-D-muramate  (intracellular)
   Genes: CCU_21210

6. UDP-N-acetylmuramate:NADP+ oxidoreductase, EC 1.1.1.158
   H(+) + NADH(2-) + UDP-N-acetyl-3-O-(1-carboxylatovinyl)-alpha-D-glucosamine ⇌ UDP-N-acetyl-alpha-D-muramate + NAD(+)  (intracellular)
   Genes: CCU_03000

7. UDP-N-acetylmuramate:NADP+ oxidoreductase, EC 1.1.1.158
   H(+) + UDP-N-acetyl-3-O-(1-carboxylatovinyl)-alpha-D-glucosamine + NADPH ⇌ NADP(+) + UDP-N-acetyl-alpha-D-muramate  (intracellular)
   Genes: CCU_03000

8. undecaprenyl-diphosphate phosphohydrolase, EC 3.6.1.27
   H2O + Undecaprenyl diphosphate ⇌ H(+) + ditrans,octacis-undecaprenyl phosphate + phosphate  (intracellular)
   Genes: CCU_05530

9. UDPMurAc(oyl-L-Ala-D-gamma-Glu-L-Lys-D-Ala-D-Ala):undecaprenyl-phosphate phospho-N-acetylmuramoyl-pentapeptide-transferase, EC 2.7.8.13
   undecaprenyldiphosphonato-N-acetylmuramoyl-L-alanyl-D-gamma-glutamyl-L-lysyl-D-alanyl-D-alanine + UMP(2-) ⇌ UDP-N-acetyl-alpha-D-muramoyl-L-alanyl-gamma-D-glutamyl-L-lysyl-D-alanyl-D-alanine + ditrans,octacis-undecaprenyl phosphate  (intracellular)
   Genes: CCU_01140

10. UDP-N-acetylmuramoyl-L-alanyl-gamma-D-glutamyl-meso-2,6-diaminopimeloyl-D-alanyl-D-alanine:undecaprenyl-phosphate phospho-N-acetylmuramoyl-pentapeptide-transferase, EC 2.7.8.13
   UDP-N-acetylmuramoyl-L-alanyl-D-glutamyl-6-carboxy-L-lysyl-D-alanyl-D-alanine + ditrans,octacis-undecaprenyl phosphate ⇌ N-acetylmuramoyl-L-alanyl-D-glutamyl-meso-2,6-diaminopimelyl-D-alanyl-D-alanine-diphosphoundecaprenol + UMP(2-)  (intracellular)
   Genes: CCU_01140

11. UDP-N-acetyl-D-glucosamine:undecaprenyl-diphospho-N-acetylmuramoyl-L-alanyl-gamma-D-glutamyl-meso-2,6-diaminopimeloyl-D-alanyl-D-alanine 4-beta-N-acetylglucosaminlytransferase, EC 2.4.1.227
   H(+) + N-acetylmuramoyl-L-alanyl-D-glutamyl-meso-2,6-diaminopimelyl-D-alanyl-D-alanine-diphosphoundecaprenyl-N-acetylglucosamine + UDP ⇌ N-acetylmuramoyl-L-alanyl-D-glutamyl-meso-2,6-diaminopimelyl-D-alanyl-D-alanine-diphosphoundecaprenol + UDP-N-acetyl-alpha-D-glucosamine(2-)  (intracellular)
   Genes: CCU_20410

12. Phosphoenolpyruvate:UDP-N-acetyl-D-glucosamine 1-carboxyvinyl-transferase, EC 2.5.1.7
   UDP-N-acetyl-alpha-D-glucosamine(2-) + phosphoenolpyruvate ⇌ UDP-N-acetyl-3-O-(1-carboxylatovinyl)-alpha-D-glucosamine + phosphate  (intracellular)
   Genes: CCU_17960

13. UDP-N-acetyl-D-glucosamine:N-acetyl-alpha-D-muramyl(oyl-L-Ala-gamma-D-Glu-L-Lys-D-Ala-D-Ala)-diphosphoundecaprenol 4-beta-N-acetylglucosaminlytransferase, EC 2.4.1.227
   H(+) + undecaprenyldiphosphonato-N-acetyl-(N-acetylglucosaminyl)muramoyl-L-alanyl-gamma-D-glutamyl-L-lysyl-D-alanyl-D-alanine + UDP ⇌ undecaprenyldiphosphonato-N-acetylmuramoyl-L-alanyl-D-gamma-glutamyl-L-lysyl-D-alanyl-D-alanine + UDP-N-acetyl-alpha-D-glucosamine(2-)  (intracellular)
   Genes: CCU_20410

Genes: CCU_11950, CCU_24520, CCU_21210, CCU_01130, CCU_17960, CCU_03000, CCU_05530, CCU_20410, CCU_01140

Subsystem: Peptidoglycan biosynthesis